Carbohydrate Metabolism in an organism or community that the file does not name
Subsystem of SRR9220645.asm1 (Gibbons-Lab/2021_microbiome_course_data), a genome-scale metabolic model of an organism or community that the file does not name. It holds 13 reactions and 13 genes.
The model file names no subsystems; reactions are grouped by the subsystem or pathway that their identifiers have in BiGG, VMH, KEGG or MetaCyc, so a group may be only a fragment of its pathway.

1. 6-phospho-beta-galactosidase (6PGALSZ_1)
   H2O + Lactose-6-phosphate <-> D-Galactose 6-phosphate + Beta-D-Glucose  (cytosol)
   Genes: k141_212_15

2. ATP D-glucose 6-phosphotransferase (GLCBPP)
   ATP + Beta-D-Glucose -> ADP + Beta D glucose 6 phosphate + H+  (cytosol)
   Genes: k141_141_2

3. Alpha-D-Glucose 1-epimerase (GLCE)
   D-Glucose <-> Beta-D-Glucose  (cytosol)
   Genes: k141_98_26

4. Arbutin 6-phosphate glucohydrolase (AB6PGH_1)
   Arbutin 6-phosphate + H2O -> Beta D glucose 6 phosphate + Hydroquinone  (cytosol)
   Genes: k141_212_33

5. Acetolactate decarboxylase (ACLDC), EC 4.1.1.5
   (S)-2-Acetolactate + H+ -> R Acetoin + CO2  (cytosol)
   Genes: k141_15_9
   Rhea 21580, 21581; KEGG R02948; MetaNetX MNXR95270

6. N-acetyl-D-mannosamine kinase (AMANK_1)
   N-Acetyl-D-mannosamine + ATP -> N-Acetyl-D-mannosamine 6-phosphate + ADP + H+  (cytosol)
   Genes: k141_43_32

7. Gluconokinase (GNK_1)
   ATP + D-Gluconate -> 6-Phospho-D-gluconate + ADP + H+  (cytosol)
   Genes: k141_173_6

8. Hexokinase (D-glucose:ATP) (HEX1_1)
   ATP + D-Glucose -> ADP + D-Glucose 6-phosphate + H+  (cytosol)
   Genes: k141_141_2

9. Hexokinase (D-fructose:ATP) (HEX7_1)
   ATP + D-Fructose -> ADP + D-Fructose 6-phosphate + H+  (cytosol)
   Genes: k141_84_31

10. NAD synthase (nh3) (NADS1_1)
   ATP + Deamino-NAD+ + Ammonium -> AMP + Nicotinamide adenine dinucleotide + Diphosphate + H+  (cytosol)
   Genes: k141_16_10

11. Phosphoglycolate phosphatase (PGLYCP_1)
   2-Phosphoglycolate + H2O -> Glycolate + Phosphate  (cytosol)
   Genes: k141_122_47 or k141_124_7

12. Ribokinase reversible (RBK2)
   ATP + D-Ribose -> ADP + Alpha-D-Ribose 5-phosphate + H+  (cytosol)
   Genes: k141_84_31

13. Tagatose-6-phosphate kinase (T6PK)
   ATP + D-Tagatose 6-phosphate -> ADP + D-Tagatose 1,6-biphosphate + H+  (cytosol)
   Genes: k141_202_5 and k141_202_6

Genes: k141_212_15, k141_212_33, k141_15_9, k141_43_32, k141_141_2, k141_98_26, k141_173_6, k141_84_31, k141_16_10, k141_122_47, k141_124_7, k141_202_5, k141_202_6